One subsystem of Model Exported from COBRA Toolbox (emilpaulitz/PCM), a genome-scale metabolic model of an organism or community that the file does not name: 5926 reactions and 125 genes (part 44 of 223).

reaction | equation | compartment | EC | gene rule | PMID
photosystem II | 2 H2O, water [chloroplast] + 4 H+, proton [chloroplast] + 4 Photon [chloroplast] + 2 Plastoquinone-9 [chloroplast] + 0.00847227 prot_G00024 [chloroplast] + 0.00585607 prot_G00137 [chloroplast] + 0.00852701 prot_G00232 [chloroplast] + 0.0043989 prot_G00284 [chloroplast] + 0.00411388 prot_G00503 [chloroplast] + 0.00354605 prot_G00579 [chloroplast] + 0.00334461 prot_G00816 [chloroplast] + 0.00747528 prot_G01199 [chloroplast] + 0.0106338 prot_G01365 [chloroplast] + 0.0170967 prot_G01673 [chloroplast] + 0.0266649 prot_G01696 [chloroplast] + 0.0118793 prot_G01706 [chloroplast] + 0.0033811 prot_G01722 [chloroplast] + 0.0144323 prot_P56761 [chloroplast] + 0.00342562 prot_P56779 [chloroplast] + 0.00150243 prot_P56781 [chloroplast] + 0.0025454 prot_P56782 [chloroplast] + 0.00239724 prot_P56790 [chloroplast] + 0.00163125 prot_P60129 [chloroplast] + 0.00139477 prot_P61839 [chloroplast] + 0.00161446 prot_P62095 [chloroplast] + 0.00152104 prot_P62100 [chloroplast] + 0.00138054 prot_P62109 [chloroplast] + 0.00172321 prot_P62113 [chloroplast] => O2, oxygen [chloroplast] + 4 H+, proton [thylakoidLumen] + 2 Plastoquinol-9 [chloroplast] | several | 1.10.3.9 | ATTanz_1_CG10190 and ATTanz_1_CG10590 and ATTanz_1_CG11250 and ATTanz_1_CG11460 and ATTanz_1_1G15490 and ATTanz_1_1G42390 and ATTanz_1_1G59910 and ATTanz_1_1G70640 and ATTanz_1_2G14190 and ATTanz_1_2G29960 and ATTanz_1_3G30260 and ATTanz_1_4G14150 and ATTanz_1_5G66040 and AtCg00070 and AtCg00080 and AtCg00220 and AtCg00270 and AtCg00300 and AtCg00550 and AtCg00560 and AtCg00570 and AtCg00580 and AtCg00690 and AtCg00700 | -
photosystem II | 2 H2O, water [chloroplast] + 4 H+, proton [chloroplast] + 4 Photon [chloroplast] + 2 Plastoquinone-9 [chloroplast] + 0.00847227 prot_G00024 [chloroplast] + 0.00585607 prot_G00137 [chloroplast] + 0.00852701 prot_G00232 [chloroplast] + 0.0043989 prot_G00284 [chloroplast] + 0.00411388 prot_G00503 [chloroplast] + 0.00354605 prot_G00579 [chloroplast] + 0.00334461 prot_G00816 [chloroplast] + 0.00747528 prot_G01199 [chloroplast] + 0.0106338 prot_G01365 [chloroplast] + 0.0266649 prot_G01698 [chloroplast] + 0.0033811 prot_G01722 [chloroplast] + 0.0118793 prot_G01726 [chloroplast] + 0.0170967 prot_G01731 [chloroplast] + 0.0144323 prot_P56761 [chloroplast] + 0.00342562 prot_P56779 [chloroplast] + 0.00150243 prot_P56781 [chloroplast] + 0.0025454 prot_P56782 [chloroplast] + 0.00239724 prot_P56790 [chloroplast] + 0.00163125 prot_P60129 [chloroplast] + 0.00139477 prot_P61839 [chloroplast] + 0.00161446 prot_P62095 [chloroplast] + 0.00152104 prot_P62100 [chloroplast] + 0.00138054 prot_P62109 [chloroplast] + 0.00172321 prot_P62113 [chloroplast] => O2, oxygen [chloroplast] + 4 H+, proton [thylakoidLumen] + 2 Plastoquinol-9 [chloroplast] | several | 1.10.3.9 | ATTanz_1_CG10040 and ATTanz_1_CG10540 and ATTanz_1_CG11450 and ATTanz_1_CG11460 and ATTanz_1_1G15490 and ATTanz_1_1G42390 and ATTanz_1_1G59910 and ATTanz_1_1G70640 and ATTanz_1_2G14190 and ATTanz_1_2G29960 and ATTanz_1_3G30260 and ATTanz_1_4G14150 and ATTanz_1_5G66040 and AtCg00070 and AtCg00080 and AtCg00220 and AtCg00270 and AtCg00300 and AtCg00550 and AtCg00560 and AtCg00570 and AtCg00580 and AtCg00690 and AtCg00700 | -
photosystem II | 2 H2O, water [chloroplast] + 4 H+, proton [chloroplast] + 4 Photon [chloroplast] + 2 Plastoquinone-9 [chloroplast] + 0.00847227 prot_G00024 [chloroplast] + 0.00585607 prot_G00137 [chloroplast] + 0.00852701 prot_G00232 [chloroplast] + 0.0043989 prot_G00284 [chloroplast] + 0.00411388 prot_G00503 [chloroplast] + 0.00354605 prot_G00579 [chloroplast] + 0.00334461 prot_G00816 [chloroplast] + 0.00747528 prot_G01199 [chloroplast] + 0.0106338 prot_G01365 [chloroplast] + 0.0033811 prot_G01684 [chloroplast] + 0.0118793 prot_G01726 [chloroplast] + 0.0170967 prot_G01731 [chloroplast] + 0.014829 prot_G01779 [chloroplast] + 0.0144323 prot_P56761 [chloroplast] + 0.00342562 prot_P56779 [chloroplast] + 0.00150243 prot_P56781 [chloroplast] + 0.0025454 prot_P56782 [chloroplast] + 0.00239724 prot_P56790 [chloroplast] + 0.00163125 prot_P60129 [chloroplast] + 0.00139477 prot_P61839 [chloroplast] + 0.00161446 prot_P62095 [chloroplast] + 0.00152104 prot_P62100 [chloroplast] + 0.00138054 prot_P62109 [chloroplast] + 0.00172321 prot_P62113 [chloroplast] => O2, oxygen [chloroplast] + 4 H+, proton [thylakoidLumen] + 2 Plastoquinol-9 [chloroplast] | several | 1.10.3.9 | ATTanz_1_CG10040 and ATTanz_1_CG10430 and ATTanz_1_CG11450 and ATTanz_1_CG11570 and ATTanz_1_1G15490 and ATTanz_1_1G42390 and ATTanz_1_1G59910 and ATTanz_1_1G70640 and ATTanz_1_2G14190 and ATTanz_1_2G29960 and ATTanz_1_3G30260 and ATTanz_1_4G14150 and ATTanz_1_5G66040 and AtCg00070 and AtCg00080 and AtCg00220 and AtCg00270 and AtCg00300 and AtCg00550 and AtCg00560 and AtCg00570 and AtCg00580 and AtCg00690 and AtCg00700 | -
photosystem II | 2 H2O, water [chloroplast] + 4 H+, proton [chloroplast] + 4 Photon [chloroplast] + 2 Plastoquinone-9 [chloroplast] + 0.00847227 prot_G00024 [chloroplast] + 0.00585607 prot_G00137 [chloroplast] + 0.00852701 prot_G00232 [chloroplast] + 0.0043989 prot_G00284 [chloroplast] + 0.00411388 prot_G00503 [chloroplast] + 0.00354605 prot_G00579 [chloroplast] + 0.00334461 prot_G00816 [chloroplast] + 0.00747528 prot_G01199 [chloroplast] + 0.0106338 prot_G01365 [chloroplast] + 0.0106965 prot_G01588 [chloroplast] + 0.0266649 prot_G01619 [chloroplast] + 0.0033811 prot_G01664 [chloroplast] + 0.0167511 prot_G01767 [chloroplast] + 0.0144323 prot_P56761 [chloroplast] + 0.00342562 prot_P56779 [chloroplast] + 0.00150243 prot_P56781 [chloroplast] + 0.0025454 prot_P56782 [chloroplast] + 0.00239724 prot_P56790 [chloroplast] + 0.00163125 prot_P60129 [chloroplast] + 0.00139477 prot_P61839 [chloroplast] + 0.00161446 prot_P62095 [chloroplast] + 0.00152104 prot_P62100 [chloroplast] + 0.00138054 prot_P62109 [chloroplast] + 0.00172321 prot_P62113 [chloroplast] => O2, oxygen [chloroplast] + 4 H+, proton [thylakoidLumen] + 2 Plastoquinol-9 [chloroplast] | several | 1.10.3.9 | ATTanz_1_CG10360 and ATTanz_1_CG10500 and ATTanz_1_CG11260 and ATTanz_1_CG11350 and ATTanz_1_1G15490 and ATTanz_1_1G42390 and ATTanz_1_1G59910 and ATTanz_1_1G70640 and ATTanz_1_2G14190 and ATTanz_1_2G29960 and ATTanz_1_3G30260 and ATTanz_1_4G14150 and ATTanz_1_5G66040 and AtCg00070 and AtCg00080 and AtCg00220 and AtCg00270 and AtCg00300 and AtCg00550 and AtCg00560 and AtCg00570 and AtCg00580 and AtCg00690 and AtCg00700 | -
photosystem II | 2 H2O, water [chloroplast] + 4 H+, proton [chloroplast] + 4 Photon [chloroplast] + 2 Plastoquinone-9 [chloroplast] + 0.00847227 prot_G00024 [chloroplast] + 0.00585607 prot_G00137 [chloroplast] + 0.00852701 prot_G00232 [chloroplast] + 0.0043989 prot_G00284 [chloroplast] + 0.00411388 prot_G00503 [chloroplast] + 0.00354605 prot_G00579 [chloroplast] + 0.00334461 prot_G00816 [chloroplast] + 0.00721216 prot_G01079 [chloroplast] + 0.0106338 prot_G01365 [chloroplast] + 0.0033811 prot_G01568 [chloroplast] + 0.0266649 prot_G01698 [chloroplast] + 0.0170967 prot_G01717 [chloroplast] + 0.0118793 prot_G01761 [chloroplast] + 0.0144323 prot_P56761 [chloroplast] + 0.00342562 prot_P56779 [chloroplast] + 0.00150243 prot_P56781 [chloroplast] + 0.0025454 prot_P56782 [chloroplast] + 0.00239724 prot_P56790 [chloroplast] + 0.00163125 prot_P60129 [chloroplast] + 0.00139477 prot_P61839 [chloroplast] + 0.00161446 prot_P62095 [chloroplast] + 0.00152104 prot_P62100 [chloroplast] + 0.00138054 prot_P62109 [chloroplast] + 0.00172321 prot_P62113 [chloroplast] => O2, oxygen [chloroplast] + 4 H+, proton [thylakoidLumen] + 2 Plastoquinol-9 [chloroplast] | several | 1.10.3.9 | ATTanz_1_CG10540 and ATTanz_1_CG10940 and ATTanz_1_CG11150 and ATTanz_1_CG12230 and ATTanz_1_1G15490 and ATTanz_1_1G42390 and ATTanz_1_1G59910 and ATTanz_1_1G70640 and ATTanz_1_2G14190 and ATTanz_1_2G29960 and ATTanz_1_3G30260 and ATTanz_1_4G28350 and ATTanz_1_5G66040 and AtCg00070 and AtCg00080 and AtCg00220 and AtCg00270 and AtCg00300 and AtCg00550 and AtCg00560 and AtCg00570 and AtCg00580 and AtCg00690 and AtCg00700 | -
photosystem II | 2 H2O, water [chloroplast] + 4 H+, proton [chloroplast] + 4 Photon [chloroplast] + 2 Plastoquinone-9 [chloroplast] + 0.00847227 prot_G00024 [chloroplast] + 0.00585607 prot_G00137 [chloroplast] + 0.00852701 prot_G00232 [chloroplast] + 0.0043989 prot_G00284 [chloroplast] + 0.00411388 prot_G00503 [chloroplast] + 0.00354605 prot_G00579 [chloroplast] + 0.00334461 prot_G00816 [chloroplast] + 0.00747528 prot_G01199 [chloroplast] + 0.0106338 prot_G01365 [chloroplast] + 0.0106965 prot_G01588 [chloroplast] + 0.0266649 prot_G01619 [chloroplast] + 0.0170967 prot_G01673 [chloroplast] + 0.0033811 prot_G01765 [chloroplast] + 0.0144323 prot_P56761 [chloroplast] + 0.00342562 prot_P56779 [chloroplast] + 0.00150243 prot_P56781 [chloroplast] + 0.0025454 prot_P56782 [chloroplast] + 0.00239724 prot_P56790 [chloroplast] + 0.00163125 prot_P60129 [chloroplast] + 0.00139477 prot_P61839 [chloroplast] + 0.00161446 prot_P62095 [chloroplast] + 0.00152104 prot_P62100 [chloroplast] + 0.00138054 prot_P62109 [chloroplast] + 0.00172321 prot_P62113 [chloroplast] => O2, oxygen [chloroplast] + 4 H+, proton [thylakoidLumen] + 2 Plastoquinol-9 [chloroplast] | several | 1.10.3.9 | ATTanz_1_CG10360 and ATTanz_1_CG10500 and ATTanz_1_CG11250 and ATTanz_1_CG11360 and ATTanz_1_1G15490 and ATTanz_1_1G42390 and ATTanz_1_1G59910 and ATTanz_1_1G70640 and ATTanz_1_2G14190 and ATTanz_1_2G29960 and ATTanz_1_3G30260 and ATTanz_1_4G14150 and ATTanz_1_5G66040 and AtCg00070 and AtCg00080 and AtCg00220 and AtCg00270 and AtCg00300 and AtCg00550 and AtCg00560 and AtCg00570 and AtCg00580 and AtCg00690 and AtCg00700 | -
photosystem II | 2 H2O, water [chloroplast] + 4 H+, proton [chloroplast] + 4 Photon [chloroplast] + 2 Plastoquinone-9 [chloroplast] + 0.00847227 prot_G00024 [chloroplast] + 0.00585607 prot_G00137 [chloroplast] + 0.00852701 prot_G00232 [chloroplast] + 0.0043989 prot_G00284 [chloroplast] + 0.00411388 prot_G00503 [chloroplast] + 0.00354605 prot_G00579 [chloroplast] + 0.00334461 prot_G00816 [chloroplast] + 0.00747528 prot_G01199 [chloroplast] + 0.0106338 prot_G01365 [chloroplast] + 0.0106965 prot_G01588 [chloroplast] + 0.0266649 prot_G01619 [chloroplast] + 0.0170967 prot_G01731 [chloroplast] + 0.0033811 prot_G01740 [chloroplast] + 0.0144323 prot_P56761 [chloroplast] + 0.00342562 prot_P56779 [chloroplast] + 0.00150243 prot_P56781 [chloroplast] + 0.0025454 prot_P56782 [chloroplast] + 0.00239724 prot_P56790 [chloroplast] + 0.00163125 prot_P60129 [chloroplast] + 0.00139477 prot_P61839 [chloroplast] + 0.00161446 prot_P62095 [chloroplast] + 0.00152104 prot_P62100 [chloroplast] + 0.00138054 prot_P62109 [chloroplast] + 0.00172321 prot_P62113 [chloroplast] => O2, oxygen [chloroplast] + 4 H+, proton [thylakoidLumen] + 2 Plastoquinol-9 [chloroplast] | several | 1.10.3.9 | ATTanz_1_CG10360 and ATTanz_1_CG10500 and ATTanz_1_CG11160 and ATTanz_1_CG11450 and ATTanz_1_1G15490 and ATTanz_1_1G42390 and ATTanz_1_1G59910 and ATTanz_1_1G70640 and ATTanz_1_2G14190 and ATTanz_1_2G29960 and ATTanz_1_3G30260 and ATTanz_1_4G14150 and ATTanz_1_5G66040 and AtCg00070 and AtCg00080 and AtCg00220 and AtCg00270 and AtCg00300 and AtCg00550 and AtCg00560 and AtCg00570 and AtCg00580 and AtCg00690 and AtCg00700 | -
photosystem II | 2 H2O, water [chloroplast] + 4 H+, proton [chloroplast] + 4 Photon [chloroplast] + 2 Plastoquinone-9 [chloroplast] + 0.00847227 prot_G00024 [chloroplast] + 0.00585607 prot_G00137 [chloroplast] + 0.00852701 prot_G00232 [chloroplast] + 0.0043989 prot_G00284 [chloroplast] + 0.00411388 prot_G00503 [chloroplast] + 0.00354605 prot_G00579 [chloroplast] + 0.00334461 prot_G00816 [chloroplast] + 0.00747528 prot_G01199 [chloroplast] + 0.0106338 prot_G01365 [chloroplast] + 0.0106965 prot_G01588 [chloroplast] + 0.0266649 prot_G01619 [chloroplast] + 0.0170967 prot_G01717 [chloroplast] + 0.0033811 prot_G01722 [chloroplast] + 0.0144323 prot_P56761 [chloroplast] + 0.00342562 prot_P56779 [chloroplast] + 0.00150243 prot_P56781 [chloroplast] + 0.0025454 prot_P56782 [chloroplast] + 0.00239724 prot_P56790 [chloroplast] + 0.00163125 prot_P60129 [chloroplast] + 0.00139477 prot_P61839 [chloroplast] + 0.00161446 prot_P62095 [chloroplast] + 0.00152104 prot_P62100 [chloroplast] + 0.00138054 prot_P62109 [chloroplast] + 0.00172321 prot_P62113 [chloroplast] => O2, oxygen [chloroplast] + 4 H+, proton [thylakoidLumen] + 2 Plastoquinol-9 [chloroplast] | several | 1.10.3.9 | ATTanz_1_CG10360 and ATTanz_1_CG10500 and ATTanz_1_CG11150 and ATTanz_1_CG11460 and ATTanz_1_1G15490 and ATTanz_1_1G42390 and ATTanz_1_1G59910 and ATTanz_1_1G70640 and ATTanz_1_2G14190 and ATTanz_1_2G29960 and ATTanz_1_3G30260 and ATTanz_1_4G14150 and ATTanz_1_5G66040 and AtCg00070 and AtCg00080 and AtCg00220 and AtCg00270 and AtCg00300 and AtCg00550 and AtCg00560 and AtCg00570 and AtCg00580 and AtCg00690 and AtCg00700 | -
photosystem II | 2 H2O, water [chloroplast] + 4 H+, proton [chloroplast] + 4 Photon [chloroplast] + 2 Plastoquinone-9 [chloroplast] + 0.00847227 prot_G00024 [chloroplast] + 0.00585607 prot_G00137 [chloroplast] + 0.00852701 prot_G00232 [chloroplast] + 0.0043989 prot_G00284 [chloroplast] + 0.00411388 prot_G00503 [chloroplast] + 0.00354605 prot_G00579 [chloroplast] + 0.00334461 prot_G00816 [chloroplast] + 0.00747528 prot_G01199 [chloroplast] + 0.0106338 prot_G01365 [chloroplast] + 0.0118793 prot_G01575 [chloroplast] + 0.0170967 prot_G01673 [chloroplast] + 0.0033811 prot_G01684 [chloroplast] + 0.0266649 prot_G01698 [chloroplast] + 0.0144323 prot_P56761 [chloroplast] + 0.00342562 prot_P56779 [chloroplast] + 0.00150243 prot_P56781 [chloroplast] + 0.0025454 prot_P56782 [chloroplast] + 0.00239724 prot_P56790 [chloroplast] + 0.00163125 prot_P60129 [chloroplast] + 0.00139477 prot_P61839 [chloroplast] + 0.00161446 prot_P62095 [chloroplast] + 0.00152104 prot_P62100 [chloroplast] + 0.00138054 prot_P62109 [chloroplast] + 0.00172321 prot_P62113 [chloroplast] => O2, oxygen [chloroplast] + 4 H+, proton [thylakoidLumen] + 2 Plastoquinol-9 [chloroplast] | several | 1.10.3.9 | ATTanz_1_CG10110 and ATTanz_1_CG10540 and ATTanz_1_CG11250 and ATTanz_1_CG11570 and ATTanz_1_1G15490 and ATTanz_1_1G42390 and ATTanz_1_1G59910 and ATTanz_1_1G70640 and ATTanz_1_2G14190 and ATTanz_1_2G29960 and ATTanz_1_3G30260 and ATTanz_1_4G14150 and ATTanz_1_5G66040 and AtCg00070 and AtCg00080 and AtCg00220 and AtCg00270 and AtCg00300 and AtCg00550 and AtCg00560 and AtCg00570 and AtCg00580 and AtCg00690 and AtCg00700 | -
photosystem II | 2 H2O, water [chloroplast] + 4 H+, proton [chloroplast] + 4 Photon [chloroplast] + 2 Plastoquinone-9 [chloroplast] + 0.00847227 prot_G00024 [chloroplast] + 0.00585607 prot_G00137 [chloroplast] + 0.00852701 prot_G00232 [chloroplast] + 0.0043989 prot_G00284 [chloroplast] + 0.00411388 prot_G00503 [chloroplast] + 0.00354605 prot_G00579 [chloroplast] + 0.00334461 prot_G00816 [chloroplast] + 0.00747528 prot_G01199 [chloroplast] + 0.0106338 prot_G01365 [chloroplast] + 0.0106965 prot_G01588 [chloroplast] + 0.0033811 prot_G01664 [chloroplast] + 0.0170967 prot_G01673 [chloroplast] + 0.0266649 prot_G01696 [chloroplast] + 0.0144323 prot_P56761 [chloroplast] + 0.00342562 prot_P56779 [chloroplast] + 0.00150243 prot_P56781 [chloroplast] + 0.0025454 prot_P56782 [chloroplast] + 0.00239724 prot_P56790 [chloroplast] + 0.00163125 prot_P60129 [chloroplast] + 0.00139477 prot_P61839 [chloroplast] + 0.00161446 prot_P62095 [chloroplast] + 0.00152104 prot_P62100 [chloroplast] + 0.00138054 prot_P62109 [chloroplast] + 0.00172321 prot_P62113 [chloroplast] => O2, oxygen [chloroplast] + 4 H+, proton [thylakoidLumen] + 2 Plastoquinol-9 [chloroplast] | several | 1.10.3.9 | ATTanz_1_CG10360 and ATTanz_1_CG10590 and ATTanz_1_CG11250 and ATTanz_1_CG11260 and ATTanz_1_1G15490 and ATTanz_1_1G42390 and ATTanz_1_1G59910 and ATTanz_1_1G70640 and ATTanz_1_2G14190 and ATTanz_1_2G29960 and ATTanz_1_3G30260 and ATTanz_1_4G14150 and ATTanz_1_5G66040 and AtCg00070 and AtCg00080 and AtCg00220 and AtCg00270 and AtCg00300 and AtCg00550 and AtCg00560 and AtCg00570 and AtCg00580 and AtCg00690 and AtCg00700 | -
photosystem II | 2 H2O, water [chloroplast] + 4 H+, proton [chloroplast] + 4 Photon [chloroplast] + 2 Plastoquinone-9 [chloroplast] + 0.00847227 prot_G00024 [chloroplast] + 0.00585607 prot_G00137 [chloroplast] + 0.00852701 prot_G00232 [chloroplast] + 0.0043989 prot_G00284 [chloroplast] + 0.00411388 prot_G00503 [chloroplast] + 0.00354605 prot_G00579 [chloroplast] + 0.00334461 prot_G00816 [chloroplast] + 0.00747528 prot_G01199 [chloroplast] + 0.0106338 prot_G01365 [chloroplast] + 0.0106965 prot_G01588 [chloroplast] + 0.0266649 prot_G01696 [chloroplast] + 0.0033811 prot_G01740 [chloroplast] + 0.0167511 prot_G01767 [chloroplast] + 0.0144323 prot_P56761 [chloroplast] + 0.00342562 prot_P56779 [chloroplast] + 0.00150243 prot_P56781 [chloroplast] + 0.0025454 prot_P56782 [chloroplast] + 0.00239724 prot_P56790 [chloroplast] + 0.00163125 prot_P60129 [chloroplast] + 0.00139477 prot_P61839 [chloroplast] + 0.00161446 prot_P62095 [chloroplast] + 0.00152104 prot_P62100 [chloroplast] + 0.00138054 prot_P62109 [chloroplast] + 0.00172321 prot_P62113 [chloroplast] => O2, oxygen [chloroplast] + 4 H+, proton [thylakoidLumen] + 2 Plastoquinol-9 [chloroplast] | several | 1.10.3.9 | ATTanz_1_CG10360 and ATTanz_1_CG10590 and ATTanz_1_CG11160 and ATTanz_1_CG11350 and ATTanz_1_1G15490 and ATTanz_1_1G42390 and ATTanz_1_1G59910 and ATTanz_1_1G70640 and ATTanz_1_2G14190 and ATTanz_1_2G29960 and ATTanz_1_3G30260 and ATTanz_1_4G14150 and ATTanz_1_5G66040 and AtCg00070 and AtCg00080 and AtCg00220 and AtCg00270 and AtCg00300 and AtCg00550 and AtCg00560 and AtCg00570 and AtCg00580 and AtCg00690 and AtCg00700 | -
photosystem II | 2 H2O, water [chloroplast] + 4 H+, proton [chloroplast] + 4 Photon [chloroplast] + 2 Plastoquinone-9 [chloroplast] + 0.00847227 prot_G00024 [chloroplast] + 0.00585607 prot_G00137 [chloroplast] + 0.00852701 prot_G00232 [chloroplast] + 0.0043989 prot_G00284 [chloroplast] + 0.00411388 prot_G00503 [chloroplast] + 0.00354605 prot_G00579 [chloroplast] + 0.00334461 prot_G00816 [chloroplast] + 0.00747528 prot_G01199 [chloroplast] + 0.0106338 prot_G01365 [chloroplast] + 0.0106965 prot_G01588 [chloroplast] + 0.0266649 prot_G01696 [chloroplast] + 0.0170967 prot_G01717 [chloroplast] + 0.0033811 prot_G01765 [chloroplast] + 0.0144323 prot_P56761 [chloroplast] + 0.00342562 prot_P56779 [chloroplast] + 0.00150243 prot_P56781 [chloroplast] + 0.0025454 prot_P56782 [chloroplast] + 0.00239724 prot_P56790 [chloroplast] + 0.00163125 prot_P60129 [chloroplast] + 0.00139477 prot_P61839 [chloroplast] + 0.00161446 prot_P62095 [chloroplast] + 0.00152104 prot_P62100 [chloroplast] + 0.00138054 prot_P62109 [chloroplast] + 0.00172321 prot_P62113 [chloroplast] => O2, oxygen [chloroplast] + 4 H+, proton [thylakoidLumen] + 2 Plastoquinol-9 [chloroplast] | several | 1.10.3.9 | ATTanz_1_CG10360 and ATTanz_1_CG10590 and ATTanz_1_CG11150 and ATTanz_1_CG11360 and ATTanz_1_1G15490 and ATTanz_1_1G42390 and ATTanz_1_1G59910 and ATTanz_1_1G70640 and ATTanz_1_2G14190 and ATTanz_1_2G29960 and ATTanz_1_3G30260 and ATTanz_1_4G14150 and ATTanz_1_5G66040 and AtCg00070 and AtCg00080 and AtCg00220 and AtCg00270 and AtCg00300 and AtCg00550 and AtCg00560 and AtCg00570 and AtCg00580 and AtCg00690 and AtCg00700 | -
photosystem II | 2 H2O, water [chloroplast] + 4 H+, proton [chloroplast] + 4 Photon [chloroplast] + 2 Plastoquinone-9 [chloroplast] + 0.00847227 prot_G00024 [chloroplast] + 0.00585607 prot_G00137 [chloroplast] + 0.00852701 prot_G00232 [chloroplast] + 0.0043989 prot_G00284 [chloroplast] + 0.00411388 prot_G00503 [chloroplast] + 0.00354605 prot_G00579 [chloroplast] + 0.00334461 prot_G00816 [chloroplast] + 0.00747528 prot_G01199 [chloroplast] + 0.0106338 prot_G01365 [chloroplast] + 0.0106965 prot_G01588 [chloroplast] + 0.0170967 prot_G01601 [chloroplast] + 0.0266649 prot_G01619 [chloroplast] + 0.0033811 prot_G01684 [chloroplast] + 0.0144323 prot_P56761 [chloroplast] + 0.00342562 prot_P56779 [chloroplast] + 0.00150243 prot_P56781 [chloroplast] + 0.0025454 prot_P56782 [chloroplast] + 0.00239724 prot_P56790 [chloroplast] + 0.00163125 prot_P60129 [chloroplast] + 0.00139477 prot_P61839 [chloroplast] + 0.00161446 prot_P62095 [chloroplast] + 0.00152104 prot_P62100 [chloroplast] + 0.00138054 prot_P62109 [chloroplast] + 0.00172321 prot_P62113 [chloroplast] => O2, oxygen [chloroplast] + 4 H+, proton [thylakoidLumen] + 2 Plastoquinol-9 [chloroplast] | several | 1.10.3.9 | ATTanz_1_CG10360 and ATTanz_1_CG10500 and ATTanz_1_CG11030 and ATTanz_1_CG11570 and ATTanz_1_1G15490 and ATTanz_1_1G42390 and ATTanz_1_1G59910 and ATTanz_1_1G70640 and ATTanz_1_2G14190 and ATTanz_1_2G29960 and ATTanz_1_3G30260 and ATTanz_1_4G14150 and ATTanz_1_5G66040 and AtCg00070 and AtCg00080 and AtCg00220 and AtCg00270 and AtCg00300 and AtCg00550 and AtCg00560 and AtCg00570 and AtCg00580 and AtCg00690 and AtCg00700 | -
photosystem II | 2 H2O, water [chloroplast] + 4 H+, proton [chloroplast] + 4 Photon [chloroplast] + 2 Plastoquinone-9 [chloroplast] + 0.00847227 prot_G00024 [chloroplast] + 0.00585607 prot_G00137 [chloroplast] + 0.00852701 prot_G00232 [chloroplast] + 0.0043989 prot_G00284 [chloroplast] + 0.00411388 prot_G00503 [chloroplast] + 0.00354605 prot_G00579 [chloroplast] + 0.00334461 prot_G00816 [chloroplast] + 0.00747528 prot_G01199 [chloroplast] + 0.0106338 prot_G01365 [chloroplast] + 0.0118793 prot_G01575 [chloroplast] + 0.0266649 prot_G01698 [chloroplast] + 0.0170967 prot_G01731 [chloroplast] + 0.0033811 prot_G01765 [chloroplast] + 0.0144323 prot_P56761 [chloroplast] + 0.00342562 prot_P56779 [chloroplast] + 0.00150243 prot_P56781 [chloroplast] + 0.0025454 prot_P56782 [chloroplast] + 0.00239724 prot_P56790 [chloroplast] + 0.00163125 prot_P60129 [chloroplast] + 0.00139477 prot_P61839 [chloroplast] + 0.00161446 prot_P62095 [chloroplast] + 0.00152104 prot_P62100 [chloroplast] + 0.00138054 prot_P62109 [chloroplast] + 0.00172321 prot_P62113 [chloroplast] => O2, oxygen [chloroplast] + 4 H+, proton [thylakoidLumen] + 2 Plastoquinol-9 [chloroplast] | several | 1.10.3.9 | ATTanz_1_CG10110 and ATTanz_1_CG10540 and ATTanz_1_CG11360 and ATTanz_1_CG11450 and ATTanz_1_1G15490 and ATTanz_1_1G42390 and ATTanz_1_1G59910 and ATTanz_1_1G70640 and ATTanz_1_2G14190 and ATTanz_1_2G29960 and ATTanz_1_3G30260 and ATTanz_1_4G14150 and ATTanz_1_5G66040 and AtCg00070 and AtCg00080 and AtCg00220 and AtCg00270 and AtCg00300 and AtCg00550 and AtCg00560 and AtCg00570 and AtCg00580 and AtCg00690 and AtCg00700 | -
photosystem II | 2 H2O, water [chloroplast] + 4 H+, proton [chloroplast] + 4 Photon [chloroplast] + 2 Plastoquinone-9 [chloroplast] + 0.00847227 prot_G00024 [chloroplast] + 0.00585607 prot_G00137 [chloroplast] + 0.00852701 prot_G00232 [chloroplast] + 0.0043989 prot_G00284 [chloroplast] + 0.00411388 prot_G00503 [chloroplast] + 0.00354605 prot_G00579 [chloroplast] + 0.00334461 prot_G00816 [chloroplast] + 0.00747528 prot_G01199 [chloroplast] + 0.0106338 prot_G01365 [chloroplast] + 0.0118793 prot_G01575 [chloroplast] + 0.0266649 prot_G01698 [chloroplast] + 0.0033811 prot_G01722 [chloroplast] + 0.0167511 prot_G01767 [chloroplast] + 0.0144323 prot_P56761 [chloroplast] + 0.00342562 prot_P56779 [chloroplast] + 0.00150243 prot_P56781 [chloroplast] + 0.0025454 prot_P56782 [chloroplast] + 0.00239724 prot_P56790 [chloroplast] + 0.00163125 prot_P60129 [chloroplast] + 0.00139477 prot_P61839 [chloroplast] + 0.00161446 prot_P62095 [chloroplast] + 0.00152104 prot_P62100 [chloroplast] + 0.00138054 prot_P62109 [chloroplast] + 0.00172321 prot_P62113 [chloroplast] => O2, oxygen [chloroplast] + 4 H+, proton [thylakoidLumen] + 2 Plastoquinol-9 [chloroplast] | several | 1.10.3.9 | ATTanz_1_CG10110 and ATTanz_1_CG10540 and ATTanz_1_CG11350 and ATTanz_1_CG11460 and ATTanz_1_1G15490 and ATTanz_1_1G42390 and ATTanz_1_1G59910 and ATTanz_1_1G70640 and ATTanz_1_2G14190 and ATTanz_1_2G29960 and ATTanz_1_3G30260 and ATTanz_1_4G14150 and ATTanz_1_5G66040 and AtCg00070 and AtCg00080 and AtCg00220 and AtCg00270 and AtCg00300 and AtCg00550 and AtCg00560 and AtCg00570 and AtCg00580 and AtCg00690 and AtCg00700 | -
photosystem II | 2 H2O, water [chloroplast] + 4 H+, proton [chloroplast] + 4 Photon [chloroplast] + 2 Plastoquinone-9 [chloroplast] + 0.00847227 prot_G00024 [chloroplast] + 0.00585607 prot_G00137 [chloroplast] + 0.00852701 prot_G00232 [chloroplast] + 0.0043989 prot_G00284 [chloroplast] + 0.00411388 prot_G00503 [chloroplast] + 0.00354605 prot_G00579 [chloroplast] + 0.00334461 prot_G00816 [chloroplast] + 0.00721216 prot_G01079 [chloroplast] + 0.0106338 prot_G01365 [chloroplast] + 0.0170967 prot_G01639 [chloroplast] + 0.0266649 prot_G01698 [chloroplast] + 0.0033811 prot_G01740 [chloroplast] + 0.0118793 prot_G01761 [chloroplast] + 0.0144323 prot_P56761 [chloroplast] + 0.00342562 prot_P56779 [chloroplast] + 0.00150243 prot_P56781 [chloroplast] + 0.0025454 prot_P56782 [chloroplast] + 0.00239724 prot_P56790 [chloroplast] + 0.00163125 prot_P60129 [chloroplast] + 0.00139477 prot_P61839 [chloroplast] + 0.00161446 prot_P62095 [chloroplast] + 0.00152104 prot_P62100 [chloroplast] + 0.00138054 prot_P62109 [chloroplast] + 0.00172321 prot_P62113 [chloroplast] => O2, oxygen [chloroplast] + 4 H+, proton [thylakoidLumen] + 2 Plastoquinol-9 [chloroplast] | several | 1.10.3.9 | ATTanz_1_CG10540 and ATTanz_1_CG10930 and ATTanz_1_CG11160 and ATTanz_1_CG12230 and ATTanz_1_1G15490 and ATTanz_1_1G42390 and ATTanz_1_1G59910 and ATTanz_1_1G70640 and ATTanz_1_2G14190 and ATTanz_1_2G29960 and ATTanz_1_3G30260 and ATTanz_1_4G28350 and ATTanz_1_5G66040 and AtCg00070 and AtCg00080 and AtCg00220 and AtCg00270 and AtCg00300 and AtCg00550 and AtCg00560 and AtCg00570 and AtCg00580 and AtCg00690 and AtCg00700 | -
photosystem II | 2 H2O, water [chloroplast] + 4 H+, proton [chloroplast] + 4 Photon [chloroplast] + 2 Plastoquinone-9 [chloroplast] + 0.00847227 prot_G00024 [chloroplast] + 0.00585607 prot_G00137 [chloroplast] + 0.00852701 prot_G00232 [chloroplast] + 0.0043989 prot_G00284 [chloroplast] + 0.00411388 prot_G00503 [chloroplast] + 0.00354605 prot_G00579 [chloroplast] + 0.00334461 prot_G00816 [chloroplast] + 0.00747528 prot_G01199 [chloroplast] + 0.0106338 prot_G01365 [chloroplast] + 0.0118793 prot_G01575 [chloroplast] + 0.0033811 prot_G01684 [chloroplast] + 0.0167511 prot_G01767 [chloroplast] + 0.014829 prot_G01779 [chloroplast] + 0.0144323 prot_P56761 [chloroplast] + 0.00342562 prot_P56779 [chloroplast] + 0.00150243 prot_P56781 [chloroplast] + 0.0025454 prot_P56782 [chloroplast] + 0.00239724 prot_P56790 [chloroplast] + 0.00163125 prot_P60129 [chloroplast] + 0.00139477 prot_P61839 [chloroplast] + 0.00161446 prot_P62095 [chloroplast] + 0.00152104 prot_P62100 [chloroplast] + 0.00138054 prot_P62109 [chloroplast] + 0.00172321 prot_P62113 [chloroplast] => O2, oxygen [chloroplast] + 4 H+, proton [thylakoidLumen] + 2 Plastoquinol-9 [chloroplast] | several | 1.10.3.9 | ATTanz_1_CG10110 and ATTanz_1_CG10430 and ATTanz_1_CG11350 and ATTanz_1_CG11570 and ATTanz_1_1G15490 and ATTanz_1_1G42390 and ATTanz_1_1G59910 and ATTanz_1_1G70640 and ATTanz_1_2G14190 and ATTanz_1_2G29960 and ATTanz_1_3G30260 and ATTanz_1_4G14150 and ATTanz_1_5G66040 and AtCg00070 and AtCg00080 and AtCg00220 and AtCg00270 and AtCg00300 and AtCg00550 and AtCg00560 and AtCg00570 and AtCg00580 and AtCg00690 and AtCg00700 | -
photosystem II | 2 H2O, water [chloroplast] + 4 H+, proton [chloroplast] + 4 Photon [chloroplast] + 2 Plastoquinone-9 [chloroplast] + 0.00847227 prot_G00024 [chloroplast] + 0.00585607 prot_G00137 [chloroplast] + 0.00852701 prot_G00232 [chloroplast] + 0.0043989 prot_G00284 [chloroplast] + 0.00411388 prot_G00503 [chloroplast] + 0.00354605 prot_G00579 [chloroplast] + 0.00334461 prot_G00816 [chloroplast] + 0.00747528 prot_G01199 [chloroplast] + 0.0106338 prot_G01365 [chloroplast] + 0.0266649 prot_G01619 [chloroplast] + 0.0033811 prot_G01684 [chloroplast] + 0.0118793 prot_G01726 [chloroplast] + 0.0167511 prot_G01767 [chloroplast] + 0.0144323 prot_P56761 [chloroplast] + 0.00342562 prot_P56779 [chloroplast] + 0.00150243 prot_P56781 [chloroplast] + 0.0025454 prot_P56782 [chloroplast] + 0.00239724 prot_P56790 [chloroplast] + 0.00163125 prot_P60129 [chloroplast] + 0.00139477 prot_P61839 [chloroplast] + 0.00161446 prot_P62095 [chloroplast] + 0.00152104 prot_P62100 [chloroplast] + 0.00138054 prot_P62109 [chloroplast] + 0.00172321 prot_P62113 [chloroplast] => O2, oxygen [chloroplast] + 4 H+, proton [thylakoidLumen] + 2 Plastoquinol-9 [chloroplast] | several | 1.10.3.9 | ATTanz_1_CG10040 and ATTanz_1_CG10500 and ATTanz_1_CG11350 and ATTanz_1_CG11570 and ATTanz_1_1G15490 and ATTanz_1_1G42390 and ATTanz_1_1G59910 and ATTanz_1_1G70640 and ATTanz_1_2G14190 and ATTanz_1_2G29960 and ATTanz_1_3G30260 and ATTanz_1_4G14150 and ATTanz_1_5G66040 and AtCg00070 and AtCg00080 and AtCg00220 and AtCg00270 and AtCg00300 and AtCg00550 and AtCg00560 and AtCg00570 and AtCg00580 and AtCg00690 and AtCg00700 | -
photosystem II | 2 H2O, water [chloroplast] + 4 H+, proton [chloroplast] + 4 Photon [chloroplast] + 2 Plastoquinone-9 [chloroplast] + 0.00847227 prot_G00024 [chloroplast] + 0.00585607 prot_G00137 [chloroplast] + 0.00852701 prot_G00232 [chloroplast] + 0.0043989 prot_G00284 [chloroplast] + 0.00411388 prot_G00503 [chloroplast] + 0.00354605 prot_G00579 [chloroplast] + 0.00334461 prot_G00816 [chloroplast] + 0.00747528 prot_G01199 [chloroplast] + 0.0106338 prot_G01365 [chloroplast] + 0.0106965 prot_G01588 [chloroplast] + 0.0170967 prot_G01639 [chloroplast] + 0.0033811 prot_G01684 [chloroplast] + 0.0266649 prot_G01696 [chloroplast] + 0.0144323 prot_P56761 [chloroplast] + 0.00342562 prot_P56779 [chloroplast] + 0.00150243 prot_P56781 [chloroplast] + 0.0025454 prot_P56782 [chloroplast] + 0.00239724 prot_P56790 [chloroplast] + 0.00163125 prot_P60129 [chloroplast] + 0.00139477 prot_P61839 [chloroplast] + 0.00161446 prot_P62095 [chloroplast] + 0.00152104 prot_P62100 [chloroplast] + 0.00138054 prot_P62109 [chloroplast] + 0.00172321 prot_P62113 [chloroplast] => O2, oxygen [chloroplast] + 4 H+, proton [thylakoidLumen] + 2 Plastoquinol-9 [chloroplast] | several | 1.10.3.9 | ATTanz_1_CG10360 and ATTanz_1_CG10590 and ATTanz_1_CG10930 and ATTanz_1_CG11570 and ATTanz_1_1G15490 and ATTanz_1_1G42390 and ATTanz_1_1G59910 and ATTanz_1_1G70640 and ATTanz_1_2G14190 and ATTanz_1_2G29960 and ATTanz_1_3G30260 and ATTanz_1_4G14150 and ATTanz_1_5G66040 and AtCg00070 and AtCg00080 and AtCg00220 and AtCg00270 and AtCg00300 and AtCg00550 and AtCg00560 and AtCg00570 and AtCg00580 and AtCg00690 and AtCg00700 | -
photosystem II | 2 H2O, water [chloroplast] + 4 H+, proton [chloroplast] + 4 Photon [chloroplast] + 2 Plastoquinone-9 [chloroplast] + 0.00847227 prot_G00024 [chloroplast] + 0.00585607 prot_G00137 [chloroplast] + 0.00852701 prot_G00232 [chloroplast] + 0.0043989 prot_G00284 [chloroplast] + 0.00411388 prot_G00503 [chloroplast] + 0.00354605 prot_G00579 [chloroplast] + 0.00334461 prot_G00816 [chloroplast] + 0.00747528 prot_G01199 [chloroplast] + 0.0106338 prot_G01365 [chloroplast] + 0.0118793 prot_G01589 [chloroplast] + 0.0033811 prot_G01664 [chloroplast] + 0.0266649 prot_G01698 [chloroplast] + 0.0167511 prot_G01767 [chloroplast] + 0.0144323 prot_P56761 [chloroplast] + 0.00342562 prot_P56779 [chloroplast] + 0.00150243 prot_P56781 [chloroplast] + 0.0025454 prot_P56782 [chloroplast] + 0.00239724 prot_P56790 [chloroplast] + 0.00163125 prot_P60129 [chloroplast] + 0.00139477 prot_P61839 [chloroplast] + 0.00161446 prot_P62095 [chloroplast] + 0.00152104 prot_P62100 [chloroplast] + 0.00138054 prot_P62109 [chloroplast] + 0.00172321 prot_P62113 [chloroplast] => O2, oxygen [chloroplast] + 4 H+, proton [thylakoidLumen] + 2 Plastoquinol-9 [chloroplast] | several | 1.10.3.9 | ATTanz_1_CG10300 and ATTanz_1_CG10540 and ATTanz_1_CG11260 and ATTanz_1_CG11350 and ATTanz_1_1G15490 and ATTanz_1_1G42390 and ATTanz_1_1G59910 and ATTanz_1_1G70640 and ATTanz_1_2G14190 and ATTanz_1_2G29960 and ATTanz_1_3G30260 and ATTanz_1_4G14150 and ATTanz_1_5G66040 and AtCg00070 and AtCg00080 and AtCg00220 and AtCg00270 and AtCg00300 and AtCg00550 and AtCg00560 and AtCg00570 and AtCg00580 and AtCg00690 and AtCg00700 | -
photosystem II | 2 H2O, water [chloroplast] + 4 H+, proton [chloroplast] + 4 Photon [chloroplast] + 2 Plastoquinone-9 [chloroplast] + 0.00847227 prot_G00024 [chloroplast] + 0.00585607 prot_G00137 [chloroplast] + 0.00852701 prot_G00232 [chloroplast] + 0.0043989 prot_G00284 [chloroplast] + 0.00411388 prot_G00503 [chloroplast] + 0.00354605 prot_G00579 [chloroplast] + 0.00334461 prot_G00816 [chloroplast] + 0.00747528 prot_G01199 [chloroplast] + 0.0106338 prot_G01365 [chloroplast] + 0.0118793 prot_G01589 [chloroplast] + 0.0170967 prot_G01673 [chloroplast] + 0.0266649 prot_G01698 [chloroplast] + 0.0033811 prot_G01765 [chloroplast] + 0.0144323 prot_P56761 [chloroplast] + 0.00342562 prot_P56779 [chloroplast] + 0.00150243 prot_P56781 [chloroplast] + 0.0025454 prot_P56782 [chloroplast] + 0.00239724 prot_P56790 [chloroplast] + 0.00163125 prot_P60129 [chloroplast] + 0.00139477 prot_P61839 [chloroplast] + 0.00161446 prot_P62095 [chloroplast] + 0.00152104 prot_P62100 [chloroplast] + 0.00138054 prot_P62109 [chloroplast] + 0.00172321 prot_P62113 [chloroplast] => O2, oxygen [chloroplast] + 4 H+, proton [thylakoidLumen] + 2 Plastoquinol-9 [chloroplast] | several | 1.10.3.9 | ATTanz_1_CG10300 and ATTanz_1_CG10540 and ATTanz_1_CG11250 and ATTanz_1_CG11360 and ATTanz_1_1G15490 and ATTanz_1_1G42390 and ATTanz_1_1G59910 and ATTanz_1_1G70640 and ATTanz_1_2G14190 and ATTanz_1_2G29960 and ATTanz_1_3G30260 and ATTanz_1_4G14150 and ATTanz_1_5G66040 and AtCg00070 and AtCg00080 and AtCg00220 and AtCg00270 and AtCg00300 and AtCg00550 and AtCg00560 and AtCg00570 and AtCg00580 and AtCg00690 and AtCg00700 | -
photosystem II | 2 H2O, water [chloroplast] + 4 H+, proton [chloroplast] + 4 Photon [chloroplast] + 2 Plastoquinone-9 [chloroplast] + 0.00847227 prot_G00024 [chloroplast] + 0.00585607 prot_G00137 [chloroplast] + 0.00852701 prot_G00232 [chloroplast] + 0.0043989 prot_G00284 [chloroplast] + 0.00411388 prot_G00503 [chloroplast] + 0.00354605 prot_G00579 [chloroplast] + 0.00334461 prot_G00816 [chloroplast] + 0.00747528 prot_G01199 [chloroplast] + 0.0106338 prot_G01365 [chloroplast] + 0.0118793 prot_G01589 [chloroplast] + 0.0266649 prot_G01698 [chloroplast] + 0.0170967 prot_G01731 [chloroplast] + 0.0033811 prot_G01740 [chloroplast] + 0.0144323 prot_P56761 [chloroplast] + 0.00342562 prot_P56779 [chloroplast] + 0.00150243 prot_P56781 [chloroplast] + 0.0025454 prot_P56782 [chloroplast] + 0.00239724 prot_P56790 [chloroplast] + 0.00163125 prot_P60129 [chloroplast] + 0.00139477 prot_P61839 [chloroplast] + 0.00161446 prot_P62095 [chloroplast] + 0.00152104 prot_P62100 [chloroplast] + 0.00138054 prot_P62109 [chloroplast] + 0.00172321 prot_P62113 [chloroplast] => O2, oxygen [chloroplast] + 4 H+, proton [thylakoidLumen] + 2 Plastoquinol-9 [chloroplast] | several | 1.10.3.9 | ATTanz_1_CG10300 and ATTanz_1_CG10540 and ATTanz_1_CG11160 and ATTanz_1_CG11450 and ATTanz_1_1G15490 and ATTanz_1_1G42390 and ATTanz_1_1G59910 and ATTanz_1_1G70640 and ATTanz_1_2G14190 and ATTanz_1_2G29960 and ATTanz_1_3G30260 and ATTanz_1_4G14150 and ATTanz_1_5G66040 and AtCg00070 and AtCg00080 and AtCg00220 and AtCg00270 and AtCg00300 and AtCg00550 and AtCg00560 and AtCg00570 and AtCg00580 and AtCg00690 and AtCg00700 | -
photosystem II | 2 H2O, water [chloroplast] + 4 H+, proton [chloroplast] + 4 Photon [chloroplast] + 2 Plastoquinone-9 [chloroplast] + 0.00847227 prot_G00024 [chloroplast] + 0.00585607 prot_G00137 [chloroplast] + 0.00852701 prot_G00232 [chloroplast] + 0.0043989 prot_G00284 [chloroplast] + 0.00411388 prot_G00503 [chloroplast] + 0.00354605 prot_G00579 [chloroplast] + 0.00334461 prot_G00816 [chloroplast] + 0.00747528 prot_G01199 [chloroplast] + 0.0106338 prot_G01365 [chloroplast] + 0.0118793 prot_G01589 [chloroplast] + 0.0266649 prot_G01698 [chloroplast] + 0.0170967 prot_G01717 [chloroplast] + 0.0033811 prot_G01722 [chloroplast] + 0.0144323 prot_P56761 [chloroplast] + 0.00342562 prot_P56779 [chloroplast] + 0.00150243 prot_P56781 [chloroplast] + 0.0025454 prot_P56782 [chloroplast] + 0.00239724 prot_P56790 [chloroplast] + 0.00163125 prot_P60129 [chloroplast] + 0.00139477 prot_P61839 [chloroplast] + 0.00161446 prot_P62095 [chloroplast] + 0.00152104 prot_P62100 [chloroplast] + 0.00138054 prot_P62109 [chloroplast] + 0.00172321 prot_P62113 [chloroplast] => O2, oxygen [chloroplast] + 4 H+, proton [thylakoidLumen] + 2 Plastoquinol-9 [chloroplast] | several | 1.10.3.9 | ATTanz_1_CG10300 and ATTanz_1_CG10540 and ATTanz_1_CG11150 and ATTanz_1_CG11460 and ATTanz_1_1G15490 and ATTanz_1_1G42390 and ATTanz_1_1G59910 and ATTanz_1_1G70640 and ATTanz_1_2G14190 and ATTanz_1_2G29960 and ATTanz_1_3G30260 and ATTanz_1_4G14150 and ATTanz_1_5G66040 and AtCg00070 and AtCg00080 and AtCg00220 and AtCg00270 and AtCg00300 and AtCg00550 and AtCg00560 and AtCg00570 and AtCg00580 and AtCg00690 and AtCg00700 | -

Subsystem: Lightreactions